# Phosphatidylethanolamine Biosynthesis PE(20:0/14:1(9Z)) (PW168563)

Organism: Rattus norvegicus
Category: Metabolic
Propagated by homology from PW016276

## Summary
Phosphatidylethanolamines (PE) are a class of phospholipids that incorporate a phosphoric acid headgroup into a diacylglycerol backbone. They are the second most abundant phospholipid in eukaryotic cell membranes, and contrary to phosphatidylcholine, it is concentrated with phosphatidylserine in the cell membrane's inner leaflet. In Homo sapiens, there exist two phosphatidylethanolamine biosynthesis pathways. In the visualization, all enzymes that are dark green in colour are membrane-localized. The first pathway synthesizes phosphatidylethanolamine from ethanolamine via the Kennedy pathway. First, the cytosol-localized enzyme choline/ethanolamine kinase catalyzes the conversion of choline into phosphocholine. Second, choline-phosphate cytidylyltransferase, localized to the endoplasmic reticulum membrane, catalyzes the conversion of phosphocholine to CDP-choline. Last, choline/ethanolaminephosphotransferase catalyzes phosphatidylcholine biosynthesis from CDP-choline. It requires either magnesium or manganese ions as cofactors. Phosphatidylethanolamine is also synthesized from phosphatidylserine at the mitochondrial inner membrane by phosphatidylserine decarboxylase. Phosphatidylserine, itself, is synthesized using a base-exchange reaction with phosphatidylcholine. This reaction is catalyzed by phosphatidylserine synthase which is located in the endoplasmic reticulum membrane.

## Proteins
Choline/ethanolamine kinase; Choline-phosphate cytidylyltransferase B; PhosphatidylSerine SYnthase; Choline/EthanolaminePhosphoTransferase

## Genes in the diagram
Etnk2, Pcyt1b, Ptdss1, Pisd, Selenoi

## Metabolites
Adenosine diphosphate; Adenosine triphosphate; Carbon dioxide; CDP-ethanolamine; Choline; Cytidine monophosphate; Cytidine triphosphate; DG(20:0/14:1(9Z)/0:0); Ethanolamine; Hydrogen Ion; L-Serine; O-Phosphoethanolamine; PC(20:0/14:1(9Z)); PE(20:0/14:1(9Z)); Phosphatidylcholine; PS(20:0/14:1(9Z)); Pyrophosphate

## Reactions among these elements
1. Ethanolamine + Adenosine triphosphate => O-Phosphoethanolamine + Adenosine diphosphate + Hydrogen Ion; catalysed by Choline/ethanolamine kinase (Chka)
2. CDP-ethanolamine + DG(20:0/14:1(9Z)/0:0) => Cytidine monophosphate + PE(20:0/14:1(9Z)); catalysed by Choline/ethanolaminephosphotransferase
3. PC(20:0/14:1(9Z)) + L-Serine => Choline + PS(20:0/14:1(9Z)); catalysed by Phosphatidylserine synthase
4. PS(20:0/14:1(9Z)) => PE(20:0/14:1(9Z)) + Carbon dioxide; catalysed by Phosphatidylserine decarboxylase